630129.0 (lanl/friendlyNets): Pantothenate and CoA biosynthesis
Organism: Bifidobacterium catenulatum subsp. kashiwanohense
15 reactions and 9 genes.
The model file names no subsystems; reactions are grouped by the subsystem or pathway that their identifiers have in BiGG, VMH, KEGG or MetaCyc, so a group may be only a fragment of its pathway.

1. CoA:apo-[acyl-carrier-protein] pantetheinephosphotransferase, EC 2.7.8.-, 2.7.8.7
   apo-ACP + CoA <-> Adenosine 3-5-bisphosphate + ACP  (cytosol)
   Genes: WP_154303477.1

2. ATP:pantothenate 4'-phosphotransferase, EC 2.7.1.33
   PAN + ATP -> ADP + H+ + 4-phosphopantothenate  (cytosol)
   Genes: WP_033500947.1

3. (R)-4'-Phosphopantothenate:L-cysteine ligase, EC 6.3.2.5
   CTP + L-Cysteine + 4-phosphopantothenate -> (R)-4'-Phosphopantothenoyl-L-cysteine + PPi + CMP + 2 H+  (cytosol)
   Genes: WP_154303585.1

4. N-[(R)-4'-Phosphopantothenoyl]-L-cysteine carboxy-lyase, EC 4.1.1.36
   H+ + (R)-4'-Phosphopantothenoyl-L-cysteine -> CO2 + Phosphopantetheine  (cytosol)
   Genes: WP_154303585.1

5. ATP:pantetheine-4'-phosphate adenylyltransferase, EC 2.7.7.3
   Phosphopantetheine + ATP -> PPi + Dephospho-CoA  (cytosol)
   Genes: WP_033500740.1

6. ATP:dephospho-CoA 3'-phosphotransferase, EC 2.7.1.24
   Dephospho-CoA + ATP -> ADP + CoA + H+  (cytosol)
   Genes: WP_228429073.1

7. (R)-4'-Phosphopantothenate:L-cysteine ligase, EC 6.3.2.5, 6.3.2.51
   ATP + L-Cysteine + 4-phosphopantothenate -> PPi + AMP + 2 H+ + (R)-4'-Phosphopantothenoyl-L-cysteine  (cytosol)
   Genes: WP_154303585.1

8. ATP:pantothenate 4'-phosphotransferase, EC 2.7.1.33
   N-Pantothenoylcysteine + ATP -> ADP + H+ + (R)-4'-Phosphopantothenoyl-L-cysteine  (cytosol)
   Genes: WP_033500947.1

9. (R)-Pantoate:NADP+ 2-oxidoreductase, EC 1.1.1.169
   Pantoate + NADP <-> 2-Dehydropantoate + NADPH + H+  (cytosol)
   Genes: WP_154303600.1

10. ATP:pantothenate 4'-phosphotransferase, EC 2.7.1.33, 2.7.1.34
   Pantetheine + ATP -> ADP + H+ + Phosphopantetheine  (cytosol)
   Genes: WP_033500947.1

11. 2,3-Dihydroxy-3-methylbutanoate:NADP+ oxidoreductase (isomerizing), EC 1.1.1.86
   ALCTT + NADPH + H+ <-> NADP + 2,3-Dihydroxy-isovalerate  (cytosol)
   Genes: WP_154303378.1 or WP_034255230.1

12. 2,3-Dihydroxy-3-methylbutanoate hydro-lyase, EC 4.2.1.9
   2,3-Dihydroxy-isovalerate -> 3-Methyl-2-oxobutanoate + H2O  (cytosol)
   Genes: WP_154303623.1

13. 5,10-Methylenetetrahydrofolate:3-methyl-2-oxobutanoate hydroxymethyltransferase, EC 2.1.2.11
   H2O + 3-Methyl-2-oxobutanoate + 5-10-Methylenetetrahydrofolate -> Tetrahydrofolate + 2-Dehydropantoate  (cytosol)

14. ATP:(R)-pantoate 4-phosphotransferase, EC 2.7.1.169
   ATP + Pantoate -> ADP + H+ + (2R)-2-hydroxy-3,3-dimethyl-4-(phosphonatooxy)butanoate  (cytosol)

15. (R)-4-phosphopantoate:beta-alanine ligase (AMP-forming), EC 6.3.2.36
   (2R)-2-hydroxy-3,3-dimethyl-4-(phosphonatooxy)butanoate + ATP + beta-Alanine -> PPi + AMP + 2 H+ + 4-phosphopantothenate  (cytosol)